One subsystem of KBase model GCF_000233435.1, a genome-scale metabolic model of Blattabacterium sp. (Mastotermes darwiniensis) str. MADAR: 14 reactions and 8 genes.
The model file names no subsystems; reactions are grouped by the subsystem or pathway that their identifiers have in BiGG, VMH, KEGG or MetaCyc, so a group may be only a fragment of its pathway.

1. L-Tyrosine:2-oxoglutarate aminotransferase, EC 2.6.1.1, 2.6.1.5, 2.6.1.57
   2-Oxoglutarate + L-Tyrosine <=> L-Glutamate + p-hydroxyphenylpyruvate  (cytosol)
   Genes: (MADAR_RS00380 and MADAR_RS00445) or MADAR_RS00380 or MADAR_RS00800
   KEGG R00734

2. Chorismate hydroxymutase, EC 5.4.4.2, 5.4.99.6
   Chorismate <=> Isochorismate  (cytosol)
   Genes: MADAR_RS02075
   KEGG R01717

3. 2-succinyl-5-enolpyruvyl-6-hydroxy-3-cyclohexene-1-carboxylate synthase, EC 2.2.1.9
   2-Oxoglutarate + H+ + Isochorismate => CO2 + 2-Succinyl-5-enolpyruvyl-6-hydroxy-3-cyclohexene-1-carboxylate  (cytosol)
   Genes: MADAR_RS02715
   KEGG R08165

4. 2-succinyl-6-hydroxy-2,4-cyclohexadiene-1-carboxylate synthase, EC 4.2.99.20
   2-Succinyl-5-enolpyruvyl-6-hydroxy-3-cyclohexene-1-carboxylate => Pyruvate + SHCHC  (cytosol)
   KEGG R08166

5. (1R,6R)-6-hydroxy-2-succinylcyclohexa-2,4-diene-1-carboxylate hydrolyase (2-succinylbenzoate-forming), EC 4.2.1.113
   SHCHC => H2O + Succinylbenzoate  (cytosol)
   Genes: MADAR_RS01705
   KEGG R04031

6. O-Succinylbenzoate:CoA ligase (AMP-forming), EC 6.2.1.26
   ATP + CoA + Succinylbenzoate => PPi + AMP + H+ + Succinylbenzoyl-CoA  (cytosol)
   Genes: MADAR_RS01700
   KEGG R04030

7. O-Succinylbenzoyl-CoA 1,4-dihydroxy-2-naphthoate-lyase, EC 4.1.3.36
   Succinylbenzoyl-CoA => CoA + 1-4-Dihydroxy-2-naphthoate  (cytosol)
   Genes: MADAR_RS01720
   KEGG R04150

8. 4-(2-carboxyphenyl)-4-oxobutanoyl-CoA dehydratase (cyclizing), EC 4.1.3.36
   H+ + Succinylbenzoyl-CoA => H2O + 1,4-Dihydroxy-2-naphthoyl-CoA  (cytosol)
   Genes: MADAR_RS01720
   KEGG R07263

9. rxn03397_c0, EC 2.1.1.201
   S-Adenosyl-L-methionine + 2-Octaprenyl-6-methoxy-1,4-benzoquinone => S-Adenosyl-homocysteine + H+ + 2-Octaprenyl-3-methyl-6-methoxy-1,4-benzoquinone  (cytosol)
   KEGG R04990

10. 2-Octaprenyl-3-methyl-6-methoxy-1,4-benzoquinone ,NADPH2:oxygen oxidoreductase, EC 1.14.13.-
   NADPH + O2 + H+ + 2-Octaprenyl-3-methyl-6-methoxy-1,4-benzoquinone => H2O + NADP + 2-Octaprenyl-3-methyl-5-hydroxy-6-methoxy-1,4-benzoquinone  (cytosol)
   KEGG R06146

11. 3-demethylubiquinone-9 3-o-methyltransferase, EC 2.1.1.64
   S-Adenosyl-L-methionine + 2-Octaprenyl-3-methyl-5-hydroxy-6-methoxy-1,4-benzoquinone => S-Adenosyl-homocysteine + H+ + Ubiquinone-8  (cytosol)
   KEGG R05614

12. S-adenosyl-L-methionine:3-(all-trans-octaprenyl)benzene-1,2-diol 2-O-methyltransferase, EC 2.1.1.222
   S-Adenosyl-L-methionine + 2-Octaprenyl-6-hydroxyphenol => S-Adenosyl-homocysteine + H+ + 2-Octaprenyl-6-methoxyphenol  (cytosol)
   KEGG R04988

13. all-trans-octaprenyl-diphosphate:4-hydroxybenzoate 3-octaprenyltransferase, EC 2.5.1.-, 2.5.1.39
   4-Hydroxybenzoate + Farnesylfarnesylgeraniol => PPi + H+ + 3-Octaprenyl-4-hydroxybenzoate  (cytosol)
   KEGG R05615

14. 3-octaprenyl-4-hydroxybenzoate carboxy-lyase, EC 4.1.1.-
   H+ + 3-Octaprenyl-4-hydroxybenzoate => CO2 + 2-Octaprenylphenol  (cytosol)
   KEGG R04986

Genes: MADAR_RS01720, MADAR_RS00380, MADAR_RS00445, MADAR_RS00800, MADAR_RS02715, MADAR_RS01700, MADAR_RS02075, MADAR_RS01705

Subsystem: Ubiquinone and other terpenoid-quinone biosynthesis